Cysteine and methionine metabolism in Pseudomonas aeruginosa (strain ATCC 15692 / PAO1 / 1C / PRS 101 / LMG 12228)
Subsystem of Path2Models BMID000000140909, a genome-scale metabolic model of Pseudomonas aeruginosa (strain ATCC 15692 / PAO1 / 1C / PRS 101 / LMG 12228). It holds 36 reactions and 52 genes.
The model assigns no subsystems; reactions are grouped by the KEGG pathway of their KEGG reaction, so a group may be only a fragment of its pathway. Arrows are two-way because the pipeline did not curate directions.

1. L-serine hydro-lyase (adding homocysteine; L-cystathionine-forming), EC 4.2.1.22
   H2O + L-cystathionine dizwitterion ⇌ homocysteine zwitterion + L-serine  (intracellular)
   Genes: PA0399 or MetaCyc_GCXG_580_MONOMER

2. O4-succinyl-L-homoserine:hydrogen sulfide S-(3-amino-3-carboxypropyl)transferase, EC 2.5.1.-, 2.5.1.48, 4.2.99.9
   O-succinyl-L-homoserinate(1-) + hydrogen sulfide ⇌ homocysteine zwitterion + succinate(2-)  (intracellular)
   Genes: metZ or MetaCyc_GCXG_3336_MONOMER

3. 5-Methyltetrahydrofolate:L-homocysteine S-methyltransferase, EC 2.1.1.13, 2.1.1.14
   L-methionine zwitterion + (6S)-5,6,7,8-tetrahydrofolate ⇌ homocysteine zwitterion + 5-methyltetrahydrofolate(2-)  (intracellular)
   Genes: metH or metE

4. 5-Methyltetrahydropteroyltri-L-glutamate:L-homocysteine S-methyltransferase, EC 2.1.1.14
   homocysteine zwitterion + 5-methyltetrahydropteroyltri-L-glutamate(4-) ⇌ tetrahydropteroyltri-L-glutamate(4-) + L-methionine zwitterion  (intracellular)
   Genes: metE or metH or MetaCyc_GCXG_2140_MONOMER

5. R07396, EC 2.6.1.2, 2.6.1.42, 2.6.1.5, 2.6.1.57, 2.6.1.6, 2.6.1.73
   4-methylthio-2-oxobutanoate + L-glutamate ⇌ 2-oxoglutarate + L-methionine zwitterion  (intracellular)
   Genes: phhC or PA3139

6. ATP:L-methionine S-adenosyltransferase, EC 2.5.1.6
   H2O + ATP + L-methionine zwitterion ⇌ diphosphate(3-) + S-adenosyl-L-methionine + phosphate  (intracellular)
   Genes: metK or MetaCyc_GCXG_729_MONOMER

7. S-adenosyl-L-methionine carboxy-lyase [(5-deoxy-5-adenosyl)(3-aminopropyl)methylsulfonium-forming], EC 4.1.1.50
   H(+) + S-adenosyl-L-methionine ⇌ CO(2) + S-adenosylmethioninaminium  (intracellular)
   Genes: speD or PA4773 or MetaCyc_GCXG_838_MONOMER

8. S-adenosylmethioninamine:putrescine 3-aminopropyltransferase, EC 2.5.1.16
   H(+) + spermidine(3+) + 5'-S-methyl-5'-thioadenosine ⇌ putrescine + S-adenosylmethioninaminium  (intracellular)
   Genes: speE or PA4774 or MetaCyc_GCXG_1894_MONOMER

9. S-adenosylmethioninamine:spermidine 3-aminopropyltransferase, EC 2.5.1.16, 2.5.1.22
   H(+) + 5'-S-methyl-5'-thioadenosine + spermine(4+) ⇌ spermidine(3+) + S-adenosylmethioninaminium  (intracellular)
   Genes: speE or PA4774 or MetaCyc_GCXG_1894_MONOMER

10. S-Adenosyl-L-methionine:L-homocysteine S-methyltransferase, EC 2.1.1.-, 2.1.1.10
   H(+) + S-adenosyl-L-homocysteine + L-methionine zwitterion ⇌ homocysteine zwitterion + S-adenosyl-L-methionine  (intracellular)
   Genes: metH or metE

11. S-Adenosyl-L-homocysteine hydrolase, EC 3.3.1.1
   S-adenosyl-L-homocysteine + H2O ⇌ homocysteine zwitterion + adenosine  (intracellular)
   Genes: sahH

12. O-acetyl-L-homoserine:hydrogen sulfide S-(3-amino-3-carboxypropyl)transferase, EC 2.5.1.49, 4.2.99.10, 4.2.99.8
   O-acetyl-L-homoserine zwitterion + hydrogen sulfide ⇌ homocysteine zwitterion + acetate  (intracellular)
   Genes: metY or MetaCyc_GCXG_5305_MONOMER

13. O3-acetyl-L-serine:hydrogen-sulfide 2-amino-2-carboxyethyltransferase, EC 2.5.1.47, 2.5.1.49, 2.5.1.65, 4.2.99.8
   acetate + L-cysteine zwitterion ⇌ O-acetyl-L-serine zwitterion + hydrogen sulfide  (intracellular)
   Genes: cysM or PA1061 or PA2104 or cysK or MetaCyc_GCXG_1131_MONOMER or MetaCyc_GCXG_2925_MONOMER

14. acetyl-CoA:L-serine O-acetyltransferase, EC 2.3.1.30
   CoA + O-acetyl-L-serine zwitterion ⇌ acetyl-CoA(4-) + L-serine  (intracellular)
   Genes: PA2105 or cysE

15. Acetyl-CoA:L-homoserine O-acetyltransferase, EC 2.3.1.31
   CoA + O-acetyl-L-homoserine zwitterion ⇌ acetyl-CoA(4-) + L-homoserine zwitterion  (intracellular)
   Genes: metX or MetaCyc_GCXG_571_MONOMER

16. L-Homoserine:NAD+ oxidoreductase, EC 1.1.1.3
   H(+) + NADH(2-) + L-aspartate 4-semialdehyde ⇌ L-homoserine zwitterion + NAD(+)  (intracellular)
   Genes: hom

17. L-homoserine:NADP+ oxidoreductase, EC 1.1.1.3
   H(+) + L-aspartate 4-semialdehyde + NADPH ⇌ L-homoserine zwitterion + NADP(+)  (intracellular)
   Genes: hom or MetaCyc_GCXG_3977_MONOMER

18. L-Aspartate-4-semialdehyde:NADP+ oxidoreductase (phosphorylating), EC 1.2.1.11
   H(+) + 4-phosphonato-L-aspartic acid(2-) + NADPH ⇌ L-aspartate 4-semialdehyde + NADP(+) + phosphate  (intracellular)
   Genes: asd or MetaCyc_GCXG_3345_MONOMER or MetaCyc_GCXG_3346_MONOMER

19. L-Serine hydro-lyase, EC 4.3.1.17
   2-aminoacrylic acid + H2O ⇌ L-serine  (intracellular)
   Genes: sdaA or sdaB

20. O3-Acetyl-L-serine acetate-lyase (adding hydrogen sulfide), EC 2.5.1.47, 2.5.1.48
   H(+) + S-sulfo-L-cysteine + acetate ⇌ trioxidosulfanidosulfate(1-) + O-acetyl-L-serine zwitterion  (intracellular)
   Genes: cysM

21. 3-Mercaptopyruvate:cyanide sulfurtransferase, EC 2.8.1.2
   pyruvate + trioxidosulfanidosulfate(1-) ⇌ 3-mercaptopyruvate + HSO(3)(-)  (intracellular)
   Genes: PA1292 or rhdA

22. O-acetyl-L-homoserine acetate-lyase (L-homocysteine forming), EC 2.5.1.49
   H(+) + thioredoxin + trioxidosulfanidosulfate(1-) + O-acetyl-L-homoserine zwitterion ⇌ homocysteine zwitterion + thioredoxin disulfide + acetate + HSO(3)(-)  (intracellular)
   Genes: metY

23. Trimethylaminoacetate:L-homosysteine S-methyltransferase, EC 2.1.1.5
   homocysteine zwitterion + betaine ⇌ N,N-dimethylglycine zwitterion + L-methionine zwitterion  (intracellular)
   Genes: metH or metE or MetaCyc_GCXG_3308_MONOMER

24. L-Methionine:oxygen oxidoreductase (deaminating), EC 1.4.3.2
   H2O + dioxygen + L-methionine zwitterion ⇌ NH4(+) + hydrogen peroxide + 4-methylthio-2-oxobutanoate  (intracellular)
   Genes: phhC or PA3139

25. 1,2-dihydroxy-5-(methylthio)pent-1-en-3-one:oxygen oxidoreductase (formate-forming), EC 1.13.11.54
   H(+) + 4-methylthio-2-oxobutanoate + formate ⇌ dioxygen + 1,2-dihydroxy-3-keto-5-methylthiopentene  (intracellular)
   Genes: PA1684

26. 1,2-dihydroxy-5-(methylthio)pent-1-en-3-one:oxygen oxidoreductase (formate- and CO-forming), EC 1.13.11.53
   H(+) + dioxygen + 1,2-dihydroxy-3-keto-5-methylthiopentene ⇌ H(+) + 3-(methylthio)propionate + carbon monoxide(1+) + formate  (intracellular)
   Genes: PA1684

27. 2-hydroxy-5-(methylthio)-3-oxopent-1-enyl phosphate phosphohydrolase, EC 3.1.3.77, 3.1.3.87
   H2O + 5-(methylsulfanyl)-2,3-dioxopentyl phosphate(2-) ⇌ H(+) + 1,2-dihydroxy-3-keto-5-methylthiopentene + phosphate  (intracellular)
   Genes: masA

28. L-cystathionine cysteine-lyase (deaminating; 2-oxobutanoate-forming), EC 4.4.1.1
   H2O + L-cystathionine dizwitterion ⇌ NH4(+) + 2-oxobutanoate + L-cysteine zwitterion  (intracellular)
   Genes: PA0400 or MetaCyc_GCXG_581_MONOMER

29. L-Cysteine hydrogen-sulfide-lyase (deaminating; pyruvate-forming), EC 4.1.99.1, 4.4.1.1, 4.4.1.8
   H2O + L-cysteine zwitterion ⇌ H(+) + NH4(+) + pyruvate + hydrogen sulfide  (intracellular)
   Genes: PA0400

30. L-Cystine L-Cysteine-lyase (deaminating), EC 4.4.1.1, 4.4.1.8
   H2O + L-cystine zwitterion ⇌ NH4(+) + pyruvate + 3-disulfanyl-L-alanine zwitterion  (intracellular)
   Genes: PA0400

31. S-(5-deoxy-D-ribos-5-yl)-L-homocysteine homocysteine-lyase [(4S)-4,5-dihydroxypentan-2,3-dione-forming], EC 4.4.1.21
   homocysteine zwitterion + (S)-4,5-dihydroxypentane-2,3-dione ⇌ S-(5-deoxy-D-ribos-5-yl)-L-homocysteine zwitterion  (intracellular)

32. S-Adenosyl-L-homocysteine homocysteinylribohydrolase, EC 3.2.2.9
   adenine + S-(5-deoxy-D-ribos-5-yl)-L-homocysteine zwitterion ⇌ S-adenosyl-L-homocysteine + H2O  (intracellular)

33. ATP:L-aspartate 4-phosphotransferase, EC 2.7.2.4
   ATP + L-aspartate(1-) ⇌ 4-phosphonato-L-aspartic acid(2-) + ADP  (intracellular)
   Genes: lysC or MetaCyc_GCXG_1099_MONOMER

34. S-methyl-5-thio-D-ribulose-1-phosphate hydro-lyase, EC 4.2.1.109
   H2O + 5-(methylsulfanyl)-2,3-dioxopentyl phosphate(2-) ⇌ S-methyl-5-thio-D-ribulose 1-phosphate(2-)  (intracellular)
   Genes: PA1683 or MetaCyc_GCXG_1890_MONOMER

35. 5-Methylthio-5-deoxy-D-ribose-1-phosphate ketol-isomerase, EC 5.3.1.23
   S-methyl-5-thio-alpha-D-ribose 1-phosphate(2-) ⇌ S-methyl-5-thio-D-ribulose 1-phosphate(2-)  (intracellular)
   Genes: PA3169 or MetaCyc_GCXG_3403_MONOMER

36. S-methyl-5'-thioadenosine:phosphate S-methyl-5-thio-alpha-D-ribosyl-transferase, EC 2.4.2.28
   adenine + S-methyl-5-thio-alpha-D-ribose 1-phosphate(2-) ⇌ 5'-S-methyl-5'-thioadenosine + phosphate  (intracellular)
   Genes: PA3004 or MetaCyc_GCXG_3229_MONOMER